One subsystem of Path2Models BMID000000142582, a genome-scale metabolic model of Bartonella quintana RM-11: 20 reactions and 10 genes.
The model assigns no subsystems; reactions are grouped by the KEGG pathway of their KEGG reaction, so a group may be only a fragment of its pathway. Arrows are two-way because the pipeline did not curate directions.

reaction | equation | compartment | EC | gene rule | PMID
5,10-Methylenetetrahydrofolate:dUMP C-methyltransferase | (6R)-5,10-methylenetetrahydrofolate + dUMP ⇌ dTMP + dihydrofolate(2-) | intracellular | 2.1.1.45 | RM11_0822 | -
5,6,7,8-tetrahydrofolate:NAD+ oxidoreductase | H(+) + NADH(2-) + dihydrofolate(2-) ⇌ (6S)-5,6,7,8-tetrahydrofolate + NAD(+) | intracellular | 1.5.1.3 | RM11_0821 | -
dihydrofolate:NAD+ oxidoreductase | H(+) + NADH(2-) + folate ⇌ dihydrofolate(2-) + NAD(+) | intracellular | 1.5.1.3 | RM11_0821 | -
5,6,7,8-tetrahydrofolate:NADP+ oxidoreductase | H(+) + dihydrofolate(2-) + NADPH ⇌ NADP(+) + (6S)-5,6,7,8-tetrahydrofolate | intracellular | 1.5.1.3 | RM11_0821 | -
dihydrofolate:NADP+ oxidoreductase | H(+) + NADPH + folate ⇌ dihydrofolate(2-) + NADP(+) | intracellular | 1.5.1.3 | RM11_0821 | -
5,10-methylenetetrahydrofolate:NADP+ oxidoreductase | (6R)-5,10-methylenetetrahydrofolate + NADP(+) ⇌ (6R)-5,10-methenyltetrahydrofolate + NADPH | intracellular | 1.5.1.5 | RM11_0277 | -
R04326 | H2O + N(1)-(5-phospho-D-ribosyl)glycinamide(1-) + (6R)-5,10-methenyltetrahydrofolate ⇌ 2 H(+) + N(2)-formyl-N(1)-(5-phospho-D-ribosyl)glycinamide(2-) + (6S)-5,6,7,8-tetrahydrofolate | intracellular | 2.1.2.2 | RM11_0700 | -
10-Formyltetrahydrofolate:5'-phosphoribosylglycinamide formyltransferase | H(+) + N(2)-formyl-N(1)-(5-phospho-D-ribosyl)glycinamide(2-) + (6S)-5,6,7,8-tetrahydrofolate ⇌ 10-formyltetrahydrofolate(2-) + N(1)-(5-phospho-D-ribosyl)glycinamide(1-) | intracellular | 2.1.2.2 | RM11_0700 or RM11_0120 or RM11_1183 | -
10-Formyltetrahydrofolate:5'-phosphoribosyl-5-amino-4-imidazolecarboxamide formyltransferase | 10-formyltetrahydrofolate(2-) + 5-amino-1-(5-phospho-D-ribosyl)imidazole-4-carboxamide(2-) ⇌ 5-formamido-1-(5-phospho-D-ribosyl)imidazole-4-carboxamide(2-) + (6S)-5,6,7,8-tetrahydrofolate | intracellular | 2.1.2.3 | RM11_1183 or RM11_0120 or RM11_0700 | -
5,10-Methylenetetrahydrofolate:glycine hydroxymethyltransferase | (6R)-5,10-methylenetetrahydrofolate + H2O + glycine ⇌ L-serine + (6S)-5,6,7,8-tetrahydrofolate | intracellular | 2.1.2.1 | RM11_0518 or RM11_0949 | -
S-aminomethyldihydrolipoylprotein:(6S)-tetrahydrofolate aminomethyltransferase (ammonia-forming) | NH4(+) + dihydrolipoylprotein + (6R)-5,10-methylenetetrahydrofolate ⇌ (6S)-5,6,7,8-tetrahydrofolate + S(8)-aminomethyldihydrolipoylprotein | intracellular | 2.1.2.10 | RM11_0949 or RM11_0518 | -
10-Formyltetrahydrofolate:L-methionyl-tRNA N-formyltransferase | (6S)-5,6,7,8-tetrahydrofolate + N-formylmethionyl-tRNA(fMet) ⇌ 10-formyltetrahydrofolate(2-) + Met-tRNA(Met) | intracellular | 2.1.2.9 | RM11_0065 | -
5,10-Methenyltetrahydrofolate 5-hydrolase (decyclizing) | H2O + (6R)-5,10-methenyltetrahydrofolate ⇌ H(+) + 10-formyltetrahydrofolate(2-) | intracellular | 3.5.4.9, 6.3.4.3 | RM11_0277 | -
Formate:tetrahydrofolate ligase (ADP-forming) | ATP + formate + (6S)-5,6,7,8-tetrahydrofolate ⇌ 10-formyltetrahydrofolate(2-) + ADP + phosphate | intracellular | 3.5.4.9, 6.3.4.3 | RM11_0120 or RM11_0700 or RM11_1183 | -
5,6,7,8-tetrahydrofolate:NAD+ oxidoreductase | 2 H(+) + 2 NADH(2-) + folate ⇌ (6S)-5,6,7,8-tetrahydrofolate + 2 NAD(+) | intracellular | 1.5.1.3 | RM11_0821 | -
5,10-methylenetetrahydrofolate:NAD+ oxidoreductase | (6R)-5,10-methylenetetrahydrofolate + NAD(+) ⇌ NADH(2-) + (6R)-5,10-methenyltetrahydrofolate | intracellular | 1.5.1.15, 1.5.1.5 | RM11_0277 | -
5-Formyltetrahydrofolate cyclo-ligase (ADP-forming) | H(+) + ATP + 5-Formyltetrahydrofolate ⇌ H(+) + (6R)-5,10-methenyltetrahydrofolate + ADP + phosphate | intracellular | 6.3.3.2 | RM11_1047 | -
S-Aminomethyldihydrolipoylprotein:(6S)-tetrahydrofolate aminomethyltransferase (ammonia-forming) | H2O + (6R)-5,10-methenyltetrahydrofolate ⇌ H(+) + 5-Formyltetrahydrofolate | intracellular | 2.1.2.10 | RM11_0949 | -
5,6,7,8-tetrahydrofolate:NADP+ oxidoreductase | 2 H(+) + 2 NADPH + folate ⇌ 2 NADP(+) + (6S)-5,6,7,8-tetrahydrofolate | intracellular | 1.5.1.3 | RM11_0821 | -
5,10-Methylenetetrahydrofolate:D-alanine 2-hydroxymethyltransferase | D-alanine zwitterion + (6R)-5,10-methylenetetrahydrofolate + H2O ⇌ 2-methylserine zwitterion + (6S)-5,6,7,8-tetrahydrofolate | intracellular | 2.1.2.7 | RM11_0518 or RM11_0949 | -

Genes: RM11_0700, RM11_0120, RM11_1183, RM11_0822, RM11_0518, RM11_0949, RM11_0821, RM11_0277, RM11_1047, RM11_0065

Subsystem: One carbon pool by folate